Pathway: Glycerophospholipid metabolism - Capnocytophaga sp. H2931
KEGG pathway capq00564
Organism: Capnocytophaga sp. H2931 (Prokaryotes > Bacteria > Bacteroidota > Capnocytophaga)
Genes are placed on KEGG's reference pathway by orthology. The organism may not use every step.
Class: Metabolism > Lipid metabolism

Phosphatidylethanolamine (PE) biosynthesis, PA => PS => PE (module M00093, complete in this genome)
Step 1: Phosphatidate => CDP-diacylglycerol. CTP + Phosphatidate <=> Diphosphate + CDP-diacylglycerol (R01799, EC 2.7.7.41). Catalysed by phosphatidate cytidylyltransferase: CGC52_09105.
Step 2: CDP-diacylglycerol => Phosphatidylserine. CDP-diacylglycerol + L-Serine <=> CMP + Phosphatidylserine (R01800, EC 2.7.8.8). Catalysed by CDP-diacylglycerol---serine O-phosphatidyltransferase: CGC52_02270.
Step 3: Phosphatidylserine => Phosphatidylethanolamine. Phosphatidylserine <=> Phosphatidylethanolamine + CO2 (R02055, EC 4.1.1.65). Catalysed by phosphatidylserine decarboxylase: CGC52_00020.

Further reactions
* 1,2-Diacyl-sn-glycerol => Phosphatidate. ATP + 1,2-Diacyl-sn-glycerol <=> ADP + Phosphatidate (R02240, EC 2.7.1.107). Catalysed by diacylglycerol kinase (ATP): CGC52_04560.
* Phosphatidylcholine => 1-Acyl-sn-glycero-3-phosphocholine. Phosphatidylcholine + H2O <=> 1-Acyl-sn-glycero-3-phosphocholine + Fatty acid (R01315, EC 3.1.1.4). Catalysed by phospholipase A1/A2: CGC52_02995.
* Phosphatidylcholine => 2-Acyl-sn-glycero-3-phosphocholine. Phosphatidylcholine + H2O <=> 2-Acyl-sn-glycero-3-phosphocholine + Fatty acid (R01316, EC 3.1.1.32). Catalysed by phospholipase A1/A2: CGC52_02995.
* sn-Glycerol 3-phosphate <=> Glycerone phosphate. sn-Glycerol 3-phosphate + NAD+ <=> Glycerone phosphate + NADH + H+ (R00842, EC 1.1.1.94). Catalysed by glycerol-3-phosphate dehydrogenase (NAD(P)+): CGC52_03770.
* 1-Acyl-sn-glycerol 3-phosphate => Phosphatidate. Phosphatidate + CoA <=> 1-Acyl-sn-glycerol 3-phosphate + Acyl-CoA (R02241, EC 2.3.1.51). Catalysed by 1-acyl-sn-glycerol-3-phosphate acyltransferase: CGC52_08870, CGC52_07520.
* sn-Glycerol 3-phosphate <=> Glycerone phosphate. sn-Glycerol 3-phosphate + NADP+ <=> Glycerone phosphate + NADPH + H+ (R00844, EC 1.1.1.94). Catalysed by glycerol-3-phosphate dehydrogenase (NAD(P)+): CGC52_03770.
* Phosphatidylserine => 2-Acyl-sn-glycero-3-phosphoserine. Phosphatidylserine + H2O <=> 2-Acyl-sn-glycero-3-phosphoserine + Fatty acid (R04034, EC 3.1.1.32). Catalysed by phospholipase A1/A2: CGC52_02995.
* Phosphatidylethanolamine => 1-Acyl-sn-glycero-3-phosphoethanolamine. Phosphatidylethanolamine + H2O <=> 1-Acyl-sn-glycero-3-phosphoethanolamine + Fatty acid (R02053, EC 3.1.1.4). Catalysed by phospholipase A1/A2: CGC52_02995.
* Phosphatidylethanolamine => 2-Acyl-sn-glycero-3-phosphoethanolamine. Phosphatidylethanolamine + H2O <=> 2-Acyl-sn-glycero-3-phosphoethanolamine + Fatty acid (R02054, EC 3.1.1.32). Catalysed by phospholipase A1/A2: CGC52_02995.

Modules complete in this genome
* Phosphatidylethanolamine (PE) biosynthesis, PA => PS => PE (M00093)
